Glycine, serine and threonine metabolism in an organism or community that the file does not name
Subsystem of iCTH665 (maranasgroup/iCTH669), a genome-scale metabolic model of an organism or community that the file does not name. It holds 4 reactions and 7 genes.
The model file names no subsystems; reactions are grouped by the subsystem or pathway that their identifiers have in BiGG, VMH, KEGG or MetaCyc, so a group may be only a fragment of its pathway.

- H2O_c + phosphoserine_c <=> Phosphate_c + L Serine c in the cytosol. Phosphoserine phosphatase (EC 3.1.3.3), encoded by GenBank_Phosphoglycerate_mutase_Clo1313_1517 or GenBank_putative_PAS/PAC_sensor_protein_Clo1313_2825 or GenBank_response_regulator_receiver_protein_Clo1313_1654 or GenBank_protein_serine/threonine_phosphatase_Clo1313_2148.
- ATP_c + Glycerate_c => 3 Phosphoglycerate c + ADP_c + H plus c in the cytosol. ATP:(R)-glycerate 3-phosphotransferase (EC 2.7.1.31), encoded by GenBank_glycerate_kinase_Clo1313_2359.
- 3 Phosphoglycerate c + NAD_c => 3 Phosphonooxypyruvate c + H plus c + NADH_c in the cytosol. Phosphoglycerate dehydrogenase (EC 1.1.1.95), encoded by GenBank_D__isomer_specific_2__hydroxyacid_dehydrogenase_NAD__binding_protein_Clo1313_0586.
- 2 Oxoglutarate c + phosphoserine_c <=> 3 Phosphonooxypyruvate c + L Glutamate c in the cytosol. Phosphoserine aminotransferase (EC 2.6.1.52), encoded by GenBank_phosphoserine_aminotransferase_Clo1313_1931.

Genes: GenBank_Phosphoglycerate_mutase_Clo1313_1517, GenBank_putative_PAS/PAC_sensor_protein_Clo1313_2825, GenBank_response_regulator_receiver_protein_Clo1313_1654, GenBank_protein_serine/threonine_phosphatase_Clo1313_2148, GenBank_D__isomer_specific_2__hydroxyacid_dehydrogenase_NAD__binding_protein_Clo1313_0586, GenBank_glycerate_kinase_Clo1313_2359, GenBank_phosphoserine_aminotransferase_Clo1313_1931